Pathway: Flagellar assembly - Aggregatibacter actinomycetemcomitans D7S-1
KEGG pathway aan02040
Organism: Aggregatibacter actinomycetemcomitans D7S-1 (Prokaryotes > Bacteria > other Gammaproteobacteria > Aggregatibacter)
The steps and any description are KEGG's general ones. This genome's genes are matched to them by orthology.
Class: Cellular Processes > Cell motility

Genes
  D7S_01205: amino acid ABC transporter substrate-binding protein [K02424]
  D7S_01829: RNA polymerase sigma factor RpoD [K03086]
